Path2Models BMID000000141572: Sulfur metabolism
Organism: Parvularcula bermudensis (strain ATCC BAA-594 / HTCC2503 / KCTC 12087)
13 reactions and 18 genes.
The model assigns no subsystems; reactions are grouped by the KEGG pathway of their KEGG reaction, so a group may be only a fragment of its pathway. Arrows are two-way because the pipeline did not curate directions.

- acetate + L-cysteine zwitterion ⇌ O-acetyl-L-serine zwitterion + hydrogen sulfide in the intracellular. O3-acetyl-L-serine:hydrogen-sulfide 2-amino-2-carboxyethyltransferase (EC 2.5.1.47, 2.5.1.49, 2.5.1.65, 4.2.99.8), encoded by PB2503_11849 or PB2503_12934 or MetaCyc_GI0G_2275_MONOMER or MetaCyc_GI0G_2493_MONOMER.
- CoA + O-acetyl-L-serine zwitterion ⇌ acetyl-CoA(4-) + L-serine in the intracellular. acetyl-CoA:L-serine O-acetyltransferase (EC 2.3.1.30), encoded by PB2503_01772 or MetaCyc_GI0G_262_MONOMER.
- O-succinyl-L-homoserinate(1-) + hydrogen sulfide ⇌ homocysteine zwitterion + succinate(2-) in the intracellular. O4-succinyl-L-homoserine:hydrogen sulfide S-(3-amino-3-carboxypropyl)transferase (EC 2.5.1.-, 2.5.1.48, 4.2.99.9), encoded by PB2503_07984.
- 3 H2O + 3 NADP(+) + hydrogen sulfide ⇌ 3 H(+) + 3 NADPH + HSO(3)(-) in the intracellular. hydrogen-sulfide:NADP+ oxidoreductase (EC 1.8.1.2, 1.8.2.2), encoded by PB2503_04972 or MetaCyc_GI0G_904_MONOMER.
- H(+) + thioredoxin disulfide + adenosine 3',5'-bisphosphate + HSO(3)(-) ⇌ thioredoxin + 3'-phosphoadenosine-5'-phosphosulfate in the intracellular. adenosine 3',5'-bisphosphate,sulfite:oxidized-thioredoxin oxidoreductase (3'-phosphoadenosine-5'-phosphosulfate -forming) (EC 1.8.4.8), encoded by PB2503_04982 or MetaCyc_GI0G_906_MONOMER.
- H(+) + 3'-phosphoadenosine-5'-phosphosulfate + ADP ⇌ adenosine 5'-phosphosulfate + ATP in the intracellular. ATP:adenylylsulfate 3'-phosphotransferase (EC 2.7.1.25), encoded by PB2503_01962 or PB2503_06647 or MetaCyc_GI0G_300_MONOMER.
- H(+) + ATP + sulfate ⇌ diphosphate(3-) + adenosine 5'-phosphosulfate in the intracellular. ATP:sulfate adenylyltransferase (EC 2.7.7.4), encoded by PB2503_01957 or PB2503_01962 or MetaCyc_GI0G_299_MONOMER or MetaCyc_GI0G_2611_MONOMER.
- H2O + 3'-phosphoadenosine-5'-phosphosulfate ⇌ adenosine 5'-phosphosulfate + phosphate in the intracellular. 3'-Phospho-5'-adenylyl sulfate 3'-phosphohydrolase (EC 3.1.3.7), encoded by PB2503_06647 or PB2503_01962.
- H(+) + sulfate + ADP ⇌ adenosine 5'-phosphosulfate + phosphate in the intracellular. ADP:sulfate adenylyltransferase (EC 2.7.7.5), encoded by PB2503_01957 or PB2503_01962.
- H2O + adenosine 5'-phosphosulfate ⇌ 2 H(+) + AMP + sulfate in the intracellular. Adenylylsulfate sulfohydrolase (EC 3.6.2.1), encoded by PB2503_01957 or PB2503_01962.
- 8 H(+) + 3 reduced ferredoxin + HSO(3)(-) ⇌ 3 oxidized ferredoxin + 3 H2O + hydrogen sulfide in the intracellular. Hydrogen-sulfide:ferredoxin oxidoreductase (EC 1.8.7.1), encoded by PB2503_04972.
- 3 H2O + hydrogen sulfide + an oxidized electron acceptor ⇌ 6 H(+) + AH2 + HSO(3)(-) in the intracellular. hydrogen-sulfide:acceptor oxidoreductase (EC 1.8.99.1), encoded by PB2503_04972.
- CoA + O-succinyl-L-homoserinate(1-) ⇌ L-homoserine zwitterion + succinyl-CoA(5-) in the intracellular. Succinyl-CoA:L-homoserine O-succinyltransferase (EC 2.3.1.46), encoded by PB2503_09859.

Genes: PB2503_01957, PB2503_01962, MetaCyc_GI0G_299_MONOMER, MetaCyc_GI0G_2611_MONOMER, PB2503_06647, MetaCyc_GI0G_300_MONOMER, PB2503_07984, PB2503_11849, PB2503_12934, MetaCyc_GI0G_2275_MONOMER, MetaCyc_GI0G_2493_MONOMER, PB2503_01772, MetaCyc_GI0G_262_MONOMER, PB2503_09859, PB2503_04982, MetaCyc_GI0G_906_MONOMER, PB2503_04972, MetaCyc_GI0G_904_MONOMER